Pathway: Galactose metabolism - Amycolatopsis sp. CA-230715
KEGG pathway amyz00052
Organism: Amycolatopsis sp. CA-230715 (Prokaryotes > Bacteria > Actinomycetota > Amycolatopsis)
Genes are placed on KEGG's reference pathway by orthology. The organism may not use every step.
Only part of this genome's gene assignments is listed here.
Class: Metabolism > Carbohydrate metabolism

[Galactose degradation, Leloir pathway, galactose => alpha-D-glucose-1P (module M00632, complete in this genome)]
Step 1: D-Galactose <=> alpha-D-Galactose (R10619, EC 5.1.3.3). Catalysed by aldose 1-epimerase: yihR_1 (HUW46_05179), yihR_2 (HUW46_06769).
Step 2: alpha-D-Galactose => alpha-D-Galactose 1-phosphate. ATP + alpha-D-Galactose <=> ADP + alpha-D-Galactose 1-phosphate (R01092, EC 2.7.1.6). Catalysed by galactokinase: galK (HUW46_00960).
Step 3: alpha-D-Galactose 1-phosphate + UDP-glucose <=> UDP-alpha-D-galactose + D-Glucose 1-phosphate. UDP-glucose + alpha-D-Galactose 1-phosphate <=> D-Glucose 1-phosphate + UDP-alpha-D-galactose (R00955, EC 2.7.7.12). Catalysed by UDPglucose--hexose-1-phosphate uridylyltransferase: galT (HUW46_05315).
Step 4: UDP-alpha-D-galactose <=> UDP-glucose. Reaction R00291.

[Further reactions]
  D-Tagatose 6-phosphate <=> D-Tagatose 1,6-bisphosphate. D-Tagatose 6-phosphate + ATP <=> D-Tagatose 1,6-bisphosphate + ADP (R03236, EC 2.7.1.11). Catalysed by ATP-dependent phosphofructokinase / diphosphate-dependent phosphofructokinase: pfp (HUW46_00914).
  Lactose => alpha-D-Glucose + D-Galactose. Lactose + H2O <=> alpha-D-Glucose + D-Galactose (R01678, EC 3.2.1.23). Catalysed by beta-galactosidase: lacZ_2 (HUW46_06594).
  alpha-D-Glucose <=> alpha-D-Glucose 6-phosphate. ATP + alpha-D-Glucose <=> ADP + alpha-D-Glucose 6-phosphate (R01786, EC 2.7.1.2). Catalysed by glucokinase: glkA_1 (HUW46_00922), glkA_2 (HUW46_01730), mak (HUW46_01813).
  Galactan => D-Galactose. Galactan + H2O <=> D-Galactose + Galactan (R01105, EC 3.2.1.23). Catalysed by beta-galactosidase: lacZ_2; beta-galactosidase: bga (HUW46_02158).
  alpha-D-Galactosyl-(1->3)-1D-myo-inositol <=> D-Galactose + myo-Inositol. alpha-D-Galactosyl-(1->3)-1D-myo-inositol + H2O <=> myo-Inositol + D-Galactose (R01194, EC 3.2.1.22). Catalysed by alpha-galactosidase: agaA_1 (HUW46_02851), HUW46_05826, agaA_3 (HUW46_06259).
  Raffinose => Sucrose. Raffinose + H2O <=> D-Galactose + Sucrose (R01103, EC 3.2.1.22). Catalysed by alpha-galactosidase: agaA_1, HUW46_05826, agaA_3.
  Sucrose => D-Glucose + D-Fructose. Sucrose + H2O <=> D-Fructose + D-Glucose (R00801, EC 3.2.1.20). Catalysed by alpha-glucosidase: malL (HUW46_06903).
  Melibiose => D-Galactose + D-Glucose. Melibiose + H2O <=> D-Galactose + D-Glucose (R01101, EC 3.2.1.22). Catalysed by alpha-galactosidase: agaA_1, HUW46_05826, agaA_3.
  Stachyose => D-Galactose + Raffinose. Stachyose + H2O <=> Raffinose + D-Galactose (R03634, EC 3.2.1.22). Catalysed by alpha-galactosidase: agaA_1, HUW46_05826, agaA_3.
  D-Gal alpha 1->6D-Gal alpha 1->6D-Glucose => Melibiose + D-Galactose. D-Gal alpha 1->6D-Gal alpha 1->6D-Glucose + H2O <=> D-Galactose + Melibiose (R05549, EC 3.2.1.22). Catalysed by alpha-galactosidase: agaA_1, HUW46_05826, agaA_3.
  D-Glucose 1-phosphate <=> UDP-glucose. UTP + D-Glucose 1-phosphate <=> Diphosphate + UDP-glucose (R00289, EC 2.7.7.9). Catalysed by UTP--glucose-1-phosphate uridylyltransferase: gtaB (HUW46_05336).
  3-beta-D-Galactosyl-sn-glycerol <=> Glycerol + D-Galactose. 3-beta-D-Galactosyl-sn-glycerol + H2O <=> D-Galactose + Glycerol (R01104, EC 3.2.1.22). Catalysed by alpha-galactosidase: agaA_1, HUW46_05826, agaA_3.
  Epimelibiose <=> D-Mannose + D-Galactose. Epimelibiose + H2O <=> D-Mannose + D-Galactose (R01329, EC 3.2.1.22). Catalysed by alpha-galactosidase: agaA_1, HUW46_05826, agaA_3.
  Melibiitol <=> D-Sorbitol + D-Galactose. Melibiitol + H2O <=> D-Sorbitol + D-Galactose (R02926, EC 3.2.1.22). Catalysed by alpha-galactosidase: agaA_1, HUW46_05826, agaA_3.

[Modules complete in this genome]
  Galactose degradation, Leloir pathway, galactose => alpha-D-glucose-1P (M00632)
  UDP-Gal biosynthesis, Gal => UDP-Gal (M00554)
